One subsystem of output_orthofinder_from_sf301 (PaulineGHG/aucomana), a genome-scale metabolic model of an organism or community that the file does not name: 6 reactions and 13 genes.

1. aconitate hydrase B
   citrate ⇌ cis-aconitate + H2O  (cytosol)
   Genes: (EcHS_A0122) or (EcHS_A1387)

2. cis-aconitate hydratase
   cis-aconitate + H2O ⇌ D-threo-isocitrate  (cytosol)
   Genes: (EcHS_A0122) or (EcHS_A1387)

3. fumarase B, fumarate hydratase Class I
   (S)-malate ⇌ H2O + fumarate  (cytosol)
   Genes: (EcHS_A1687) or (EcHS_A1686) or (EcHS_A4363)

4. fumarate reductase, anaerobic
   a menaquinol + fumarate ⇌ a menaquinone + succinate  (cytosol)
   Genes: (EcHS_A4396) or (EcHS_A4398) or (EcHS_A4397) or (EcHS_A4395)

5. succinyl-CoA synthetase
   succinate + coenzyme A + ATP ⇌ succinyl-CoA + ADP + phosphate  (cytosol)
   Genes: (EcHS_A0776) or (EcHS_A0775)

6. malate dehydrogenase
   (S)-malate + NAD+ ⇌ oxaloacetate + NADH + H+  (cytosol)
   Genes: (EcHS_A3425) or (EcHS_A1564)

Subsystem: reductive TCA cycle II